output (mishakula-group/BioEMMA_article): D-glucarate degradation II
Organism: an organism or community that the file does not name
4 reactions and 12 genes.

reaction | equation | compartment | EC | gene rule | PMID
rxn01989_c0: D-Glucarate hydro-lyase | D-Glucarate -> H2O + 5-Dehydro-4-deoxy-D-glucarate | cytosol | 4.2.1.40 | GJPNBCKF_00839 or GJPNBCKF_00840 | -
rxn01634_c0: 5-Dehydro-4-deoxy-D-glucarate hydro-lyase (decarboxylating) | H+ + 5-Dehydro-4-deoxy-D-glucarate -> H2O + CO2 + 2,5-Dioxopentanoate | cytosol | 4.2.1.41 | - | -
rxn00196_c0: 2,5-dioxopentanoate:NADP+ 5-oxidoreductase | H2O + NADP + 2,5-Dioxopentanoate <-> 2 H+ + 2-Oxoglutarate + NADPH | cytosol | 1.2.1.3, 1.1.1.70 | GJPNBCKF_00242 or GJPNBCKF_00715 or GJPNBCKF_01519 or GJPNBCKF_02933 or GJPNBCKF_03039 or GJPNBCKF_03333 or GJPNBCKF_03409 or GJPNBCKF_03979 or GJPNBCKF_04011 or GJPNBCKF_04182 | -
rxn07845_c0: D-glucarate hydro-lyase | D-Glucarate -> H2O + 2-Dehydro-3-deoxy-D-glucarate | cytosol | 4.2.1.40 | GJPNBCKF_00839 or GJPNBCKF_00840 | -